lipid IVA biosynthesis (Vibrio cholerae serogroup O1 El Tor) in an organism or community that the file does not name
Subsystem of Leptolyngbya_sp.O-77 (paromita98/RECONSTRUCTION-OF-GENOME-SCALE-METABOLIC-MODEL), a genome-scale metabolic model of an organism or community that the file does not name. It holds 4 reactions and 4 genes.

1. (R)-3-Hydroxytetradecanoly-[acyl-carrier-protein]:UDP-N-acetyl-glucosamine 3-O-(3-hydroxytetradecanoyl)transferase (rxn06729_c0), EC 2.3.1.129
   UDP-N-acetylglucosamine + HMA => UDP-3-O-(beta-hydroxymyristoyl)-N-acetylglucosamine + ACP  (cytosol)
   Genes: NZ_AP017367_1_259306_258533

2. UDP-3-O-[(3R)-3-hydroxymyristoyl]-N-acetylglucosamine amidohydrolase (rxn03146_c0), EC 3.5.1.108
   H2O + UDP-3-O-(beta-hydroxymyristoyl)-N-acetylglucosamine <=> Acetate + UDP-3-O-(beta-hydroxymyristoyl)-D-glucosamine  (cytosol)
   Genes: NZ_AP017367_1_260820_260005

3. (3R)-3-hydroxymyristoyl-[acyl-carrier protein]:UDP-3-O-[(3R)-3-hydroxymyristoyl]-alpha-D-glucosamine N-acetyltransferase (rxn06723_c0), EC 2.3.1.191
   UDP-3-O-(beta-hydroxymyristoyl)-D-glucosamine + HMA => H+ + UDP-2,3-bis(3-hydroxytetradecanoyl)glucosamine + ACP  (cytosol)
   Genes: NZ_AP017367_1_4964681_4963635

4. UDP-2,3-bis(3-hydroxytetradecanoyl)glucosamine:2,3-bis-(3-hydroxytetradecanoyl)-alpha-D-glucosaminyl-1-phosphate 2,3-bis(3-hydroxytetradecanoyl)-glucosaminyltransferase (rxn03159_c0), EC 2.4.1.182
   UDP-2,3-bis(3-hydroxytetradecanoyl)glucosamine + Lipid X <=> UDP + Lipid A disaccharide  (cytosol)
   Genes: NZ_AP017367_1_258446_257304